Vitamin A metabolism in Homo sapiens
Subsystem of Generic genome-scale metabolic model of Homo sapiens (QuantitativeBiology/ai-hackathon-humangem), a genome-scale metabolic model of Homo sapiens. It holds 10 reactions and 7 genes.

1. Lecithin Retinol Acyltransferase (MAR01501), EC 2.3.1.135
   PC-LD pool + retinol -> 2-lysolecithin pool + retinyl-ester  (cytosol)
   Genes: LRAT
   Evidence: PMID 14596594, 1503811, 15474300 Closed in the default model.

2. Lecithin Retinol Acyltransferase (11-Cis) (MAR01506), EC 1.14.14.1
   11-cis-retinol + PC-LD pool -> 2-lysolecithin pool + retinyl-ester  (cytosol)
   Evidence: PMID 1503811

3. Lecithin Retinol Acyltransferase (9-Cis) (MAR01507), EC 5.4.99.7
   9-cis-retinol + PC-LD pool -> 2-lysolecithin pool + fatty acid 9-cis-retinol  (cytosol)
   Evidence: PMID 1503811

4. Retinol Dehydrogenase (9-Cis, NADPH) (MAR01690), EC 1.1.1.105
   9-cis-retinol + NADP+ -> 9-cis-retinal + H+ + NADPH  (cytosol)
   Genes: RDH11 or RDH8 or RDH12 or RDH13 or RDH14
   Evidence: PMID 12226107, 12372410, 12435598, 1503811, 15258582, 15322982

5. glutathione transferase (9-cis-retinal) (MAR02993), EC 2.5.1.18
   9-cis-retinal + H+ + NADPH + O2 -> 4-OH-retinal + H2O + NADP+  (cytosol)
   Evidence: PMID 9647871

6. glutathione transferase (11-cis-retinal) (MAR02960), EC 2.5.1.18
   11-cis-retinal + H+ + NADPH + O2 -> 4-OH-9-cis-retinal + H2O + NADP+  (cytosol)
   Evidence: PMID 9647871

7. Glucuronosyltransferase (MAR03031), EC 2.4.1.17
   UDP-glucuronate + Rac-5,6-Epoxy-Retinoate -> rac-5,6-epoxy-retinoyl-beta-D-glucuronide + UDP  (cytosol)
   Genes: UGT1A1
   Evidence: PMID 10702251

8. prostaglandin-endoperoxide synthase (Vitamin A2) (MAR03036), EC 1.14.99.1
   H2O + 2 NAD+ + Vitamin A2 <-> 3 H+ + 2 NADH + All-Trans-3,4-Didehydroretinoate  (cytosol)
   Evidence: PMID 9647871

9. catechol O-methyltransferase (13,14-Epoxy-Retinol) (MAR03041), EC 2.1.1.6
   13,14-Epoxy-Retinol <-> 14-Hydroxy-4,14-Retro-Retinol  (cytosol)
   Evidence: PMID 9647871

10. 13,14-Epoxy-Retinol hydrolysis (MAR03131)
   H2O + 13,14-Epoxy-Retinol <-> 13,14-Dihydroxy-Retinol  (cytosol)
   Evidence: PMID 7642543